Transport, Inner Membrane in an organism or community that the file does not name (part 2 of 2)
Subsystem of 796 (emmaatlls/git_repository_emma), a genome-scale metabolic model of an organism or community that the file does not name. It holds 263 reactions and 106 genes.
The model file names no subsystems; reactions are grouped by the subsystem or pathway that their identifiers have in BiGG, VMH, KEGG or MetaCyc, so a group may be only a fragment of its pathway.

reaction | equation | compartment | EC | gene rule | PMID
NO3t2pp: Nitrate transport in via proton symport (periplasm) | H+ [periplasm] + Nitrate [periplasm] -> H+ [cytosol] + Nitrate [cytosol] | several | - | CPMLCC_00996 | -
OAAt2_2pp: Oxaloacetate transport via proton symport 2 H  periplasm | 2 H+ [periplasm] + Oxaloacetate [periplasm] -> 2 H+ [cytosol] + Oxaloacetate [cytosol] | several | - | CPMLCC_04041 | -
OROTt2_2pp: Orotate transport via proton symport (2 H) (periplasm) | 2 H+ [periplasm] + Orotate [periplasm] -> 2 H+ [cytosol] + Orotate [cytosol] | several | - | CPMLCC_04041 | -
OXFOt4pp: Oxalate:Formate antiporter (periplasm) | Formate [cytosol] + Oxalate [periplasm] <-> Formate [periplasm] + Oxalate [cytosol] | several | - | - | -
PA120abcpp: Phosphatidate transport via ABC system (n-C12:0, periplasm) | ATP [cytosol] + H2O [cytosol] + 1,2-didodecanoyl-sn-glycerol 3-phosphate [cytosol] -> ADP [cytosol] + H+ [cytosol] + 1,2-didodecanoyl-sn-glycerol 3-phosphate [periplasm] + Phosphate [cytosol] | several | - | CPMLCC_02724 or CPMLCC_03853 | -
PA140abcpp: Phosphatidate transport via ABC system (n-C14:0, periplasm) | ATP [cytosol] + H2O [cytosol] + 1,2-ditetradecanoyl-sn-glycerol 3-phosphate [cytosol] -> ADP [cytosol] + H+ [cytosol] + 1,2-ditetradecanoyl-sn-glycerol 3-phosphate [periplasm] + Phosphate [cytosol] | several | - | CPMLCC_02724 | -
PA141abcpp: Phosphatidate transport via ABC system (n-C14:1, periplasm) | ATP [cytosol] + H2O [cytosol] + 1,2-ditetradec-7-enoyl-sn-glycerol 3-phosphate [cytosol] -> ADP [cytosol] + H+ [cytosol] + 1,2-ditetradec-7-enoyl-sn-glycerol 3-phosphate [periplasm] + Phosphate [cytosol] | several | - | CPMLCC_02724 | -
PA160abcpp: Phosphatidate transport via ABC system (n-C16:0, periplasm) | ATP [cytosol] + H2O [cytosol] + 1,2-dihexadecanoyl-sn-glycerol 3-phosphate [cytosol] -> ADP [cytosol] + H+ [cytosol] + 1,2-dihexadecanoyl-sn-glycerol 3-phosphate [periplasm] + Phosphate [cytosol] | several | - | CPMLCC_02724 or CPMLCC_03853 | -
PA161abcpp: Phosphatidate transport via ABC system (n-C16:1, periplasm) | ATP [cytosol] + H2O [cytosol] + 1,2-dihexadec-9-enoyl-sn-glycerol 3-phosphate [cytosol] -> ADP [cytosol] + H+ [cytosol] + 1,2-dihexadec-9-enoyl-sn-glycerol 3-phosphate [periplasm] + Phosphate [cytosol] | several | - | CPMLCC_02724 or CPMLCC_03853 | -
PA180abcpp: Phosphatidate transport via ABC system (n-C18:0, periplasm) | ATP [cytosol] + H2O [cytosol] + 1,2-dioctadecanoyl-sn-glycerol 3-phosphate [cytosol] -> ADP [cytosol] + H+ [cytosol] + 1,2-dioctadecanoyl-sn-glycerol 3-phosphate [periplasm] + Phosphate [cytosol] | several | - | CPMLCC_02724 or CPMLCC_03853 | -
PA181abcpp: Phosphatidate transport via ABC system (n-C18:1, periplasm) | ATP [cytosol] + H2O [cytosol] + 1,2-dioctadec-11-enoyl-sn-glycerol 3-phosphate [cytosol] -> ADP [cytosol] + H+ [cytosol] + 1,2-dioctadec-11-enoyl-sn-glycerol 3-phosphate [periplasm] + Phosphate [cytosol] | several | - | CPMLCC_02724 or CPMLCC_03853 | -
PE120abcpp: Phosphatidylethanolamine transport via ABC system (n-C12:0, periplasm) | ATP [cytosol] + H2O [cytosol] + Phosphatidylethanolamine (didodecanoyl, n-C12:0) [cytosol] -> ADP [cytosol] + H+ [cytosol] + Phosphatidylethanolamine (didodecanoyl, n-C12:0) [periplasm] + Phosphate [cytosol] | several | - | CPMLCC_02724 or CPMLCC_03853 | -
PE140abcpp: Phosphatidylethanolamine transport via ABC system (n-C14:0, periplasm) | ATP [cytosol] + H2O [cytosol] + Phosphatidylethanolamine (ditetradecanoyl, n-C14:0) [cytosol] -> ADP [cytosol] + H+ [cytosol] + Phosphatidylethanolamine (ditetradecanoyl, n-C14:0) [periplasm] + Phosphate [cytosol] | several | - | CPMLCC_02724 or CPMLCC_03853 | -
PE141abcpp: Phosphatidylethanolamine transport via ABC system (n-C14:1, periplasm) | ATP [cytosol] + H2O [cytosol] + Phosphatidylethanolamine (ditetradec-7-enoyl, n-C14:1) [cytosol] -> ADP [cytosol] + H+ [cytosol] + Phosphatidylethanolamine (ditetradec-7-enoyl, n-C14:1) [periplasm] + Phosphate [cytosol] | several | - | CPMLCC_02724 or CPMLCC_03853 | -
PE160abcpp: Phosphatidylethanolamine transport via ABC system (n-C16:0, periplasm) | ATP [cytosol] + H2O [cytosol] + Phosphatidylethanolamine (dihexadecanoyl, n-C16:0) [cytosol] -> ADP [cytosol] + H+ [cytosol] + Phosphatidylethanolamine (dihexadecanoyl, n-C16:0) [periplasm] + Phosphate [cytosol] | several | - | CPMLCC_02724 or CPMLCC_03853 | -
PE161abcpp: Phosphatidylethanolamine transport via ABC system (n-C16:1, periplasm) | ATP [cytosol] + H2O [cytosol] + Phosphatidylethanolamine (dihexadec-9enoyl, n-C16:1) [cytosol] -> ADP [cytosol] + H+ [cytosol] + Phosphatidylethanolamine (dihexadec-9enoyl, n-C16:1) [periplasm] + Phosphate [cytosol] | several | - | CPMLCC_02724 or CPMLCC_03853 | -
PE180abcpp: Phosphatidylethanolamine transport via ABC system (n-C18:0, periplasm) | ATP [cytosol] + H2O [cytosol] + Phosphatidylethanolamine (dioctadecanoyl, n-C18:0) [cytosol] -> ADP [cytosol] + H+ [cytosol] + Phosphatidylethanolamine (dioctadecanoyl, n-C18:0) [periplasm] + Phosphate [cytosol] | several | - | CPMLCC_02724 or CPMLCC_03853 | -
PE181abcpp: Phosphatidylethanolamine transport via ABC system (n-C18:1, periplasm) | ATP [cytosol] + H2O [cytosol] + Phosphatidylethanolamine (dioctadec-11-enoyl, n-C18:1) [cytosol] -> ADP [cytosol] + H+ [cytosol] + Phosphatidylethanolamine (dioctadec-11-enoyl, n-C18:1) [periplasm] + Phosphate [cytosol] | several | - | CPMLCC_02724 or CPMLCC_03853 | -
PG120abcpp: Phosphatidylglycerol transport via ABC system (n-C12:0, periplasm) | ATP [cytosol] + H2O [cytosol] + Phosphatidylglycerol (didodecanoyl, n-C12:0) [cytosol] -> ADP [cytosol] + H+ [cytosol] + Phosphatidylglycerol (didodecanoyl, n-C12:0) [periplasm] + Phosphate [cytosol] | several | - | CPMLCC_02724 or CPMLCC_03853 | -
PG140abcpp: Phosphatidylglycerol transport via ABC system (n-C14:0, periplasm) | ATP [cytosol] + H2O [cytosol] + Phosphatidylglycerol (ditetradecanoyl, n-C14:0) [cytosol] -> ADP [cytosol] + H+ [cytosol] + Phosphatidylglycerol (ditetradecanoyl, n-C14:0) [periplasm] + Phosphate [cytosol] | several | - | CPMLCC_02724 or CPMLCC_03853 | -
PG141abcpp: Phosphatidylglycerol transport via ABC system (n-C14:1, periplasm) | ATP [cytosol] + H2O [cytosol] + Phosphatidylglycerol (ditetradec-7-enoyl, n-C14:1) [cytosol] -> ADP [cytosol] + H+ [cytosol] + Phosphatidylglycerol (ditetradec-7-enoyl, n-C14:1) [periplasm] + Phosphate [cytosol] | several | - | CPMLCC_02724 or CPMLCC_03853 | -
PG160abcpp: Phosphatidylglycerol transport via ABC system (n-C16:0, periplasm) | ATP [cytosol] + H2O [cytosol] + Phosphatidylglycerol (dihexadecanoyl, n-C16:0) [cytosol] -> ADP [cytosol] + H+ [cytosol] + Phosphatidylglycerol (dihexadecanoyl, n-C16:0) [periplasm] + Phosphate [cytosol] | several | - | CPMLCC_02724 or CPMLCC_03853 | -
PG161abcpp: Phosphatidylglycerol transport via ABC system (n-C16:1, periplasm) | ATP [cytosol] + H2O [cytosol] + Phosphatidylglycerol (dihexadec-9-enoyl, n-C16:1) [cytosol] -> ADP [cytosol] + H+ [cytosol] + Phosphatidylglycerol (dihexadec-9-enoyl, n-C16:1) [periplasm] + Phosphate [cytosol] | several | - | CPMLCC_02724 or CPMLCC_03853 | -
PG180abcpp: Phosphatidylglycerol transport via ABC system (n-C18:0, periplasm) | ATP [cytosol] + H2O [cytosol] + Phosphatidylglycerol (dioctadecanoyl, n-C18:0) [cytosol] -> ADP [cytosol] + H+ [cytosol] + Phosphatidylglycerol (dioctadecanoyl, n-C18:0) [periplasm] + Phosphate [cytosol] | several | - | CPMLCC_02724 or CPMLCC_03853 | -
PG181abcpp: Phosphatidylglycerol transport via ABC system (n-C18:1, periplasm) | ATP [cytosol] + H2O [cytosol] + Phosphatidylglycerol (dioctadec-11-enoyl, n-C18:1) [cytosol] -> ADP [cytosol] + H+ [cytosol] + Phosphatidylglycerol (dioctadec-11-enoyl, n-C18:1) [periplasm] + Phosphate [cytosol] | several | - | CPMLCC_02724 or CPMLCC_03853 | -
PGP120abcpp: Phosphatidylglycerophosphate transport via ABC system (n-C12:0, periplasm) | ATP [cytosol] + H2O [cytosol] + Phosphatidylglycerophosphate (didodecanoyl, n-C12:0) [cytosol] -> ADP [cytosol] + H+ [cytosol] + Phosphatidylglycerophosphate (didodecanoyl, n-C12:0) [periplasm] + Phosphate [cytosol] | several | - | CPMLCC_02724 or CPMLCC_03853 | -
PGP140abcpp: Phosphatidylglycerophosphate transport via ABC system (n-C14:0, periplasm) | ATP [cytosol] + H2O [cytosol] + Phosphatidylglycerophosphate (ditetradecanoyl, n-C14:0) [cytosol] -> ADP [cytosol] + H+ [cytosol] + Phosphatidylglycerophosphate (ditetradecanoyl, n-C14:0) [periplasm] + Phosphate [cytosol] | several | - | CPMLCC_02724 or CPMLCC_03853 | -
PGP141abcpp: Phosphatidylglycerophosphate transport via ABC system (n-C14:1, periplasm) | ATP [cytosol] + H2O [cytosol] + Phosphatidylglycerophosphate (ditetradec-7-enoyl, n-C14:1) [cytosol] -> ADP [cytosol] + H+ [cytosol] + Phosphatidylglycerophosphate (ditetradec-7-enoyl, n-C14:1) [periplasm] + Phosphate [cytosol] | several | - | CPMLCC_02724 or CPMLCC_03853 | -
PGP160abcpp: Phosphatidylglycerophosphate transport via ABC system (n-C16:0, periplasm) | ATP [cytosol] + H2O [cytosol] + Phosphatidylglycerophosphate (dihexadecanoyl, n-C16:0) [cytosol] -> ADP [cytosol] + H+ [cytosol] + Phosphatidylglycerophosphate (dihexadecanoyl, n-C16:0) [periplasm] + Phosphate [cytosol] | several | - | CPMLCC_02724 or CPMLCC_03853 | -
PGP161abcpp: Phosphatidylglycerophosphate transport via ABC system (n-C16:1, periplasm) | ATP [cytosol] + H2O [cytosol] + Phosphatidylglycerophosphate (dihexadec-9-enoyl, n-C16:1) [cytosol] -> ADP [cytosol] + H+ [cytosol] + Phosphatidylglycerophosphate (dihexadec-9-enoyl, n-C16:1) [periplasm] + Phosphate [cytosol] | several | - | CPMLCC_02724 or CPMLCC_03853 | -
PGP180abcpp: Phosphatidylglycerophosphate transport via ABC system (n-C18:0, periplasm) | ATP [cytosol] + H2O [cytosol] + Phosphatidylglycerophosphate (dioctadecanoyl, n-C18:0) [cytosol] -> ADP [cytosol] + H+ [cytosol] + Phosphatidylglycerophosphate (dioctadecanoyl, n-C18:0) [periplasm] + Phosphate [cytosol] | several | - | CPMLCC_02724 or CPMLCC_03853 | -
PGP181abcpp: Phosphatidylglycerophosphate transport via ABC system (n-C18:1, periplasm) | ATP [cytosol] + H2O [cytosol] + Phosphatidylglycerophosphate (dioctadec-11-enoyl, n-C18:1) [cytosol] -> ADP [cytosol] + H+ [cytosol] + Phosphatidylglycerophosphate (dioctadec-11-enoyl, n-C18:1) [periplasm] + Phosphate [cytosol] | several | - | CPMLCC_02724 or CPMLCC_03853 | -
PPA_1pp: Inorganic diphosphatase (one proton translocation) (periplasm) | H2O [cytosol] + Diphosphate [cytosol] -> H+ [periplasm] + 2 Phosphate [cytosol] | several | 3.6.1.1 | CPMLCC_00705 | -
PPAt4pp: Na+/Propionate symporter (periplasm) | Sodium [periplasm] + Propionate (n-C3:0) [periplasm] -> Sodium [cytosol] + Propionate (n-C3:0) [cytosol] | several | - | - | -
PQQH2tpp: Pyrrolo quinoline quinone transport inner membrane | Reduced pyrroloquinoline-quinone [cytosol] <-> Reduced pyrroloquinoline-quinone [periplasm] | several | - | - | -
PQQtpp: Pyrrolo quinoline quinone transport inner membrane | Pyrroloquinoline-quinone [cytosol] <-> Pyrroloquinoline-quinone [periplasm] | several | - | - | -
PROGLYabcpp: L-Prolinylglycine (Pro-Gly) transport via ABC system (periplasm) | ATP [cytosol] + H2O [cytosol] + L-Prolinylglycine [periplasm] -> ADP [cytosol] + H+ [cytosol] + Phosphate [cytosol] + L-Prolinylglycine [cytosol] | several | - | CPMLCC_01752 | -
PROabcpp: L-proline transport via ABC system (periplasm) | ATP [cytosol] + H2O [cytosol] + L-Proline [periplasm] -> ADP [cytosol] + H+ [cytosol] + Phosphate [cytosol] + L-Proline [cytosol] | several | - | CPMLCC_01004 | -
PROt2rpp: L-proline reversible transport via proton symport (periplasm) | H+ [periplasm] + L-Proline [periplasm] -> H+ [cytosol] + L-Proline [cytosol] | several | - | CPMLCC_02332 | -
PTRCabcpp: Putrescine transport via ABC system (periplasm) | ATP [cytosol] + H2O [cytosol] + Putrescine [periplasm] -> ADP [cytosol] + H+ [cytosol] + Phosphate [cytosol] + Putrescine [cytosol] | several | 3.6.3.31 | CPMLCC_01135 or CPMLCC_02544 or (CPMLCC_02544 and CPMLCC_02546) or (CPMLCC_02544 and CPMLCC_02547) or (CPMLCC_02545 and CPMLCC_02546) or (CPMLCC_02544 and CPMLCC_02545 and CPMLCC_02546) | -
PYDAMtpp: Pyridoxamine import | Pyridoxamine [periplasm] -> Pyridoxamine [cytosol] | several | - | - | -
PYRt4pp: Pyruvate transport via sodium symport | Sodium [periplasm] + Pyruvate [periplasm] -> Sodium [cytosol] + Pyruvate [cytosol] | several | - | - | -
P_XYLtpp: P methyltoluene passive diffusion | P-methyltoluene [periplasm] -> P-methyltoluene [cytosol] | several | - | - | -
QUIN2tpp: Quinate transport (periplasm) | Quinate [periplasm] <-> Quinate [cytosol] | several | - | - | -
QUINtpp: Quinateproton symport transport | H+ [periplasm] + Quinate [periplasm] -> H+ [cytosol] + Quinate [cytosol] | several | - | CPMLCC_02332 | -
RHA100tpp: R 3 Hydroxy acid transport diffusion C100   periplasm | 3 hydroxydecanoic acid [periplasm] <-> 3 hydroxydecanoic acid [cytosol] | several | - | - | -
RHA101tpp: R 3 Hydroxy acid transport diffusion C101   periplasm | 3 Hydroxy 4Z decenic acid [periplasm] <-> 3 Hydroxy 4Z decenic acid [cytosol] | several | - | - | -
RHA120tpp: R 3 Hydroxy acid transport diffusion C120   periplasm | 3 Hydroxydodecanoic acid [periplasm] <-> 3 Hydroxydodecanoic acid [cytosol] | several | - | - | -
RHA121d6tpp: R 3 Hydroxy acid transport diffusion C121d6   periplasm | 3 Hydroxydodecanoic 6 en acid [periplasm] <-> 3 Hydroxydodecanoic 6 en acid [cytosol] | several | - | - | -
RHA121tpp: R 3 Hydroxy acid transport diffusion C121   periplasm | 3 Hydroxydodecanoic 5 en acid [periplasm] <-> 3 Hydroxydodecanoic 5 en acid [cytosol] | several | - | - | -
RHA140tpp: R 3 Hydroxy acid transport diffusion C140   periplasm | 3 Hydroxytetradecanoic acid [periplasm] <-> 3 Hydroxytetradecanoic acid [cytosol] | several | - | - | -
RHA141d5tpp: R 3 Hydroxy acid transport diffusion C141   periplasm | 3 hydroxy 5Z tetradecenic acid [periplasm] <-> 3 hydroxy 5Z tetradecenic acid [cytosol] | several | - | - | -
RHA141tpp: R 3 Hydroxy acid transport diffusion C141   periplasm | 3 hydroxy cis myristol 7 en [periplasm] <-> 3 hydroxy cis myristol 7 en [cytosol] | several | - | - | -
RHA142tpp: R 3 Hydroxy acid transport diffusion C142   periplasm | 3 hydroxy 5Z 8Z tetradecedienic acid [periplasm] <-> 3 hydroxy 5Z 8Z tetradecedienic acid [cytosol] | several | - | - | -
RHA160tpp: R 3 Hydroxy acid transport diffusion C160   periplasm | 3 Hydroxyhexadecanoic acid [periplasm] <-> 3 Hydroxyhexadecanoic acid [cytosol] | several | - | - | -
RHA60tpp: R 3 Hydroxy acid transport diffusion C60   periplasm | 3 hydroxyhexanoic acid [periplasm] <-> 3 hydroxyhexanoic acid [cytosol] | several | - | - | -
RHA70tpp: R 3 Hydroxy acid transport diffusion C70   periplasm | 3 hydroxyheptanoic acid [periplasm] <-> 3 hydroxyheptanoic acid [cytosol] | several | - | - | -
RHA80tpp: R 3 Hydroxy acid transport diffusion C80   periplasm | 3 hydroxyoctanoic acid [periplasm] <-> 3 hydroxyoctanoic acid [cytosol] | several | - | - | -
RHA90tpp: R 3 Hydroxy acid transport diffusion C90   periplasm | 3 hydroxynonanoic acid [periplasm] <-> 3 hydroxynonanoic acid [cytosol] | several | - | - | -
RHAP100tpp: R 3 Hydroxyphenyl acid transport diffusion C100   periplasm | 3 Hydroxy 10 phenyldecanoic acid [periplasm] <-> 3 Hydroxy 10 phenyldecanoic acid [cytosol] | several | - | - | -
RHAP40tpp: R 3 Hydroxyphenyl acid transport diffusion C40   periplasm | 3 Hydroxyphenylbutanoic acid [periplasm] <-> 3 Hydroxyphenylbutanoic acid [cytosol] | several | - | - | -
RHAP50tpp: R 3 Hydroxyphenyl acid transport diffusion C50   periplasm | 3 Hydroxy 5 phenylpentanoic acic [periplasm] <-> 3 Hydroxy 5 phenylpentanoic acic [cytosol] | several | - | - | -
RHAP60tpp: R 3 Hydroxyphenyl acid transport diffusion C60   periplasm | 3 Hydroxy 6 phenylhexanoic acid [periplasm] <-> 3 Hydroxy 6 phenylhexanoic acid [cytosol] | several | - | - | -
RHAP70tpp: R 3 Hydroxyphenyl acid transport diffusion C70   periplasm | 3 Hydroxy 7 phenylheptanoic acid [periplasm] <-> 3 Hydroxy 7 phenylheptanoic acid [cytosol] | several | - | - | -
RHAP80tpp: R 3 Hydroxyphenyl acid transport diffusion C80   periplasm | 3 Hydroxy 8 phenyloctanoic acid [periplasm] <-> 3 Hydroxy 8 phenyloctanoic acid [cytosol] | several | - | - | -
RHAP90tpp: R 3 Hydroxyphenyl acid transport diffusion C90   periplasm | 3 Hydroxy 9 phenylnonanoic acid [periplasm] <-> 3 Hydroxy 9 phenylnonanoic acid [cytosol] | several | - | - | -
RHAT60tpp: R 3 Hydroxyacetylthio acid transport diffusion C60   periplasm | 3 Hydroxy 6acetylthiohexanoic acid [periplasm] <-> 3 Hydroxy 6acetylthiohexanoic acid [cytosol] | several | - | - | -
RIBabcpp: D-ribose transport via ABC system (periplasm) | ATP [cytosol] + H2O [cytosol] + D-Ribose [periplasm] -> ADP [cytosol] + H+ [cytosol] + Phosphate [cytosol] + D-Ribose [cytosol] | several | 3.6.3.17 | CPMLCC_04028 or (CPMLCC_01203 and CPMLCC_04028) or (CPMLCC_02085 and CPMLCC_04028) or (CPMLCC_04027 and CPMLCC_04028) or (CPMLCC_04027 and CPMLCC_04028 and CPMLCC_04029) | -
RMNtpp: L-rhamnose transport via proton symport (periplasm) | H+ [periplasm] + L-Rhamnose [periplasm] -> H+ [cytosol] + L-Rhamnose [cytosol] | several | - | CPMLCC_03306 | -
SALCHS4abcpp: Salmochelin S4 transport via ABC system periplasm | ATP [cytosol] + H2O [cytosol] + Salmochelin-S4 [cytosol] -> ADP [cytosol] + H+ [cytosol] + Phosphate [cytosol] + Salmochelin-S4 [periplasm] | several | - | CPMLCC_01731 | -
SALCHSXtpp: Salmochelin SX facilitated transport periplasm | Salmochelin-SX [periplasm] <-> Salmochelin-SX [cytosol] | several | - | - | -
SKMt2pp: Shikimate transport in via proton symport (periplasm) | H+ [periplasm] + Shikimate [periplasm] -> H+ [cytosol] + Shikimate [cytosol] | several | - | CPMLCC_02332 or CPMLCC_02592 | -
SO3abcpp: Sulfite transport via ABC system (periplasm) | ATP [cytosol] + H2O [cytosol] + Sulfite [periplasm] -> ADP [cytosol] + H+ [cytosol] + Phosphate [cytosol] + Sulfite [cytosol] | several | - | (CPMLCC_01547 and CPMLCC_01549) or (CPMLCC_01547 and CPMLCC_01548 and CPMLCC_01549 and CPMLCC_03075) | -
SO4t4pp_1: Sulfate transport via sodium symport | Sodium [periplasm] + Sulfate [periplasm] -> Sodium [cytosol] + Sulfate [cytosol] | several | - | CPMLCC_04559 | -
SUCptspp: Sucrose transport via PEP:Pyr  (periplasm) | Phosphoenolpyruvate [cytosol] + Sucrose [periplasm] -> Pyruvate [cytosol] + Sucrose 6-phosphate [cytosol] | several | - | CPMLCC_02459 and CPMLCC_03742 | -
SULFACabcpp: Sulfoacetate transport via ABC system (periplasm) | ATP [cytosol] + H2O [cytosol] + Sulfoacetate [periplasm] -> ADP [cytosol] + H+ [cytosol] + Phosphate [cytosol] + Sulfoacetate [cytosol] | several | - | CPMLCC_00583 or CPMLCC_00584 or CPMLCC_01136 or CPMLCC_02192 or (CPMLCC_00583 and CPMLCC_00584) or (CPMLCC_00579 and CPMLCC_00583 and CPMLCC_00584) or (CPMLCC_00583 and CPMLCC_00584 and CPMLCC_03773) | -
T4HCINNMtpp: T4HCINNM transport via diffusion  periplasm | Trans 4 Hydroxycinnamate [periplasm] <-> Trans 4 Hydroxycinnamate [cytosol] | several | - | - | -
TAURabcpp: Taurine transport via ABC system (periplasm) | ATP [cytosol] + H2O [cytosol] + Taurine [periplasm] -> ADP [cytosol] + H+ [cytosol] + Phosphate [cytosol] + Taurine [cytosol] | several | 3.6.3.36 | CPMLCC_01135 or CPMLCC_01136 or CPMLCC_02192 or (CPMLCC_01135 and CPMLCC_01136) or (CPMLCC_01136 and CPMLCC_02192) or (CPMLCC_00583 and CPMLCC_00584 and CPMLCC_03773) | -
TCYNTtpp: Thiocyanate transport via diffusion  periplasm to periplasm | Thiocyanate [periplasm] <-> Thiocyanate [cytosol] | several | - | none (spontaneous) | -
THMDt2pp: Thymidine transport in via proton symport (periplasm) | H+ [periplasm] + Thymidine [periplasm] -> H+ [cytosol] + Thymidine [cytosol] | several | - | CPMLCC_00940 | -
THRt2pp: L-threonine efflux transport via proton antiport (periplasm) | H+ [periplasm] + L-Threonine [cytosol] -> H+ [cytosol] + L-Threonine [periplasm] | several | - | CPMLCC_03687 | -
TNTtpp: Trinitrotoluene transport via diffusion  periplasm to cytosol  irreversible | 2 4 6 Trinitrotoluene [periplasm] -> 2 4 6 Trinitrotoluene [cytosol] | several | - | - | -
TOLtpp: Toluene transport via diffusion | Toluene [periplasm] -> Toluene [cytosol] | several | - | - | -
TREptspp: Trehalose transport via PEP:Pyr PTS (periplasm) | Phosphoenolpyruvate [cytosol] + Trehalose [periplasm] -> Pyruvate [cytosol] + Alpha,alpha'-Trehalose 6-phosphate [cytosol] | several | 2.7.1.69 | CPMLCC_03742 or (CPMLCC_02459 and CPMLCC_03742) | -
TTRCYCt2pp: Tetracycline transport | H+ [periplasm] + Tetracycline [periplasm] -> H+ [cytosol] + Tetracycline [cytosol] | several | - | - | -
URIt2pp: Uridine transport in via proton symport (periplasm) | H+ [periplasm] + Uridine [periplasm] -> H+ [cytosol] + Uridine [cytosol] | several | - | CPMLCC_00940 | -
VALabcpp: L-valine transport via ABC system (periplasm) | ATP [cytosol] + H2O [cytosol] + L-Valine [periplasm] -> ADP [cytosol] + H+ [cytosol] + Phosphate [cytosol] + L-Valine [cytosol] | several | - | CPMLCC_01004 | -
XTSNt2rpp: Xanthosine transport via proton symport (periplasm) | H+ [periplasm] + Xanthosine [periplasm] -> H+ [cytosol] + Xanthosine [cytosol] | several | - | CPMLCC_00940 | -
XYLabcpp: D-xylose transport via ABC system (periplasm) | ATP [cytosol] + H2O [cytosol] + D-Xylose [periplasm] -> ADP [cytosol] + H+ [cytosol] + Phosphate [cytosol] + D-Xylose [cytosol] | several | - | CPMLCC_04028 | -
XYLt2pp: D-xylose transport in via proton symport (periplasm) | H+ [periplasm] + D-Xylose [periplasm] -> H+ [cytosol] + D-Xylose [cytosol] | several | - | CPMLCC_04172 | -
ZN2t4pp: Zinc transport out via antiport (periplasm) | H+ [periplasm] + Potassium [periplasm] + Zinc [cytosol] -> H+ [cytosol] + Potassium [cytosol] + Zinc [periplasm] | several | - | CPMLCC_01619 or CPMLCC_03058 or (CPMLCC_00809 and CPMLCC_01619) | -
ARBabcpp: L-arabinose transport via ABC system (periplasm) | L-Arabinose [periplasm] + ATP [cytosol] + H2O [cytosol] -> ADP [cytosol] + L-Arabinose [cytosol] + H+ [cytosol] + Phosphate [cytosol] | several | 3.6.3.17 | CPMLCC_04028 | -
ARBt3ipp: L-arabinose transport via proton antiport (periplasm) | L-Arabinose [cytosol] + H+ [periplasm] -> L-Arabinose [periplasm] + H+ [cytosol] | several | - | CPMLCC_03113 | -
CADVtpp: Lysine/Cadaverine antiporter (periplasm) | 1,5-Diaminopentane [cytosol] + H+ [periplasm] + L-Lysine [periplasm] -> 1,5-Diaminopentane [periplasm] + H+ [cytosol] + L-Lysine [cytosol] | several | - | CPMLCC_02535 | -
LYSt3pp: L-lysine transport out via proton antiport (cytoplasm to periplasm) | H+ [periplasm] + L-Lysine [cytosol] -> H+ [cytosol] + L-Lysine [periplasm] | several | - | CPMLCC_03388 | -
CHLabcpp: Choline transport via ABC system (periplasm) | ATP [cytosol] + Choline [periplasm] + H2O [cytosol] -> ADP [cytosol] + Choline [cytosol] + H+ [cytosol] + Phosphate [cytosol] | several | - | CPMLCC_02353 | -
CHLt3pp: Choline transport via proton antiport (periplasm) | Choline [cytosol] + H+ [periplasm] -> Choline [periplasm] + H+ [cytosol] | several | - | CPMLCC_03823 | -
CRNDt2rpp: D-carnitine outward transport (H+ antiport) | D-Carnitine [periplasm] + H+ [periplasm] -> D-Carnitine [cytosol] + H+ [cytosol] | several | - | CPMLCC_02332 | -
CRNt8pp: L-carnitine/D-carnitine antiporter (periplasm) | D-Carnitine [cytosol] + L-Carnitine [periplasm] -> D-Carnitine [periplasm] + L-Carnitine [cytosol] | several | - | - | -
CRO4abcpp: Chromate transport via ABC system (periplasm) | ATP [cytosol] + Chromate [periplasm] + H2O [cytosol] -> ADP [cytosol] + Chromate [cytosol] + H+ [cytosol] + Phosphate [cytosol] | several | - | (CPMLCC_01547 and CPMLCC_01549) or (CPMLCC_01547 and CPMLCC_01548 and CPMLCC_01549 and CPMLCC_03075) | -
CRO4t3pp: Chromate transport out via proton antiport (cytoplasm to periplasm) | Chromate [cytosol] + H+ [periplasm] -> Chromate [periplasm] + H+ [cytosol] | several | - | CPMLCC_00104 | -
CYSabc2pp: L-cysteine export via ABC system (cytoplasm to periplasm) | ATP [cytosol] + L-Cysteine [cytosol] + H2O [cytosol] -> ADP [cytosol] + L-Cysteine [periplasm] + H+ [cytosol] + Phosphate [cytosol] | several | 3.6.3.21 | CPMLCC_04299 | -
CYSabcpp: L-cysteine uptake via ABC system (periplasm) | ATP [cytosol] + L-Cysteine [periplasm] + H2O [cytosol] -> ADP [cytosol] + L-Cysteine [cytosol] + H+ [cytosol] + Phosphate [cytosol] | several | 3.6.3.21 | CPMLCC_01017 and CPMLCC_01018 and CPMLCC_01019 | -
CYStpp: L-cysteine export via facilitated transport | L-Cysteine [cytosol] -> L-Cysteine [periplasm] | several | - | CPMLCC_00054 or CPMLCC_02448 or CPMLCC_02497 | -
DARBabcpp: D-arabinose transport via ABC system (periplasm) | D Arabinose [periplasm] + ATP [cytosol] + H2O [cytosol] -> ADP [cytosol] + D Arabinose [cytosol] + H+ [cytosol] + Phosphate [cytosol] | several | - | CPMLCC_04028 | -
DARBt3ipp: D-arabinose transport via proton antiport (periplasm) | D Arabinose [cytosol] + H+ [periplasm] -> D Arabinose [periplasm] + H+ [cytosol] | several | - | CPMLCC_03113 | -
FE2Gabcpp: Iron (II) transport via ABC system (GTP) (periplasm) | Fe2+ [periplasm] + GTP [cytosol] + H2O [cytosol] -> Fe2+ [cytosol] + GDP [cytosol] + H+ [cytosol] + Phosphate [cytosol] | several | - | CPMLCC_02837 or CPMLCC_03491 | -
FE2t4pp: Iron(II) transport out via antiport (periplasm) | Fe2+ [cytosol] + H+ [periplasm] + Potassium [periplasm] -> Fe2+ [periplasm] + H+ [cytosol] + Potassium [cytosol] | several | - | CPMLCC_01619 or (CPMLCC_00809 and CPMLCC_01619) | -
GLYBabcpp: Glycine betaine transport via ABC system (periplasm) | ATP [cytosol] + Glycine betaine [periplasm] + H2O [cytosol] -> ADP [cytosol] + Glycine betaine [cytosol] + H+ [cytosol] + Phosphate [cytosol] | several | - | CPMLCC_02353 | -
GLYBt3pp: Glycine betaine transport via proton antiport (periplasm) | Glycine betaine [cytosol] + H+ [periplasm] -> Glycine betaine [periplasm] + H+ [cytosol] | several | - | CPMLCC_03823 | -
GLYBt2pp: Glycine betaine transport via proton symport (periplasm) | Glycine betaine [periplasm] + H+ [periplasm] -> Glycine betaine [cytosol] + H+ [cytosol] | several | - | CPMLCC_02332 | -
GSNt2pp: Guanosine transport in via proton symport (periplasm) | Guanosine [periplasm] + H+ [periplasm] -> Guanosine [cytosol] + H+ [cytosol] | several | - | CPMLCC_00940 | -
GSNt3pp: Guanosine transport out via proton antiport (periplasm) | Guanosine [cytosol] + H+ [periplasm] -> Guanosine [periplasm] + H+ [cytosol] | several | - | CPMLCC_00954 | -
GTHRDabc2pp: Glutathione export via ABC system (cytoplasm to periplasm) | ATP [cytosol] + Reduced glutathione [cytosol] + H2O [cytosol] -> ADP [cytosol] + Reduced glutathione [periplasm] + H+ [cytosol] + Phosphate [cytosol] | several | - | CPMLCC_04299 | -
GTHRDabcpp: Reduced glutathione via ABC system (periplasm) | ATP [cytosol] + Reduced glutathione [periplasm] + H2O [cytosol] -> ADP [cytosol] + Reduced glutathione [cytosol] + H+ [cytosol] + Phosphate [cytosol] | several | - | CPMLCC_01752 and CPMLCC_01753 and CPMLCC_01754 | -
INSt2pp: Inosine transport in via proton symport (periplasm) | H+ [periplasm] + Inosine [periplasm] -> H+ [cytosol] + Inosine [cytosol] | several | - | CPMLCC_00940 | -
INSt3pp: Inosine transport out via proton antiport (perisplasm) | H+ [periplasm] + Inosine [cytosol] -> H+ [cytosol] + Inosine [periplasm] | several | - | CPMLCC_00954 | -
LCTSt3ipp: Lactose transport via proton aniport (periplasm) | H+ [periplasm] + Lactose [cytosol] -> H+ [cytosol] + Lactose [periplasm] | several | - | CPMLCC_03113 or CPMLCC_04292 | -
LCTStpp: Lactose transport via proton symport (periplasm) | H+ [periplasm] + Lactose [periplasm] -> H+ [cytosol] + Lactose [cytosol] | several | - | CPMLCC_02291 | -
MELIBt2pp: Melibiose transport in via symport (periplasm) | H+ [periplasm] + Melibiose [periplasm] -> H+ [cytosol] + Melibiose [cytosol] | several | - | CPMLCC_01217 or CPMLCC_02291 | -
MELIBt3ipp: Melibiose transport in via antiport (periplasm) | H+ [periplasm] + Melibiose [cytosol] -> H+ [cytosol] + Melibiose [periplasm] | several | - | CPMLCC_03113 | -
PHEME2abcpp: Protoheme transport via ABC system  periplasm to cytosol | ATP [cytosol] + H2O [cytosol] + Protoheme [periplasm] -> ADP [cytosol] + H+ [cytosol] + Protoheme [cytosol] + Phosphate [cytosol] | several | - | CPMLCC_01211 and CPMLCC_01212 and CPMLCC_01213 | -
PHEMEabcpp: Protoheme transport via ABC system (periplasm) | ATP [cytosol] + H2O [cytosol] + Protoheme [cytosol] -> ADP [cytosol] + H+ [cytosol] + Protoheme [periplasm] + Phosphate [cytosol] | several | 3.6.3.41 | (CPMLCC_03540 and CPMLCC_03543) or (CPMLCC_03540 and CPMLCC_03543 and CPMLCC_03544) or (CPMLCC_03540 and CPMLCC_03544 and CPMLCC_04731) | -
SPMDabcpp: Spermidine transport via ABC system (periplasm) | ATP [cytosol] + H2O [cytosol] + Spermidine [periplasm] -> ADP [cytosol] + H+ [cytosol] + Phosphate [cytosol] + Spermidine [cytosol] | several | 3.6.3.31 | CPMLCC_02545 and CPMLCC_02546 | -
SPMDt3pp: Spermidine transport out via proton antiport (periplasm) | H+ [periplasm] + Spermidine [cytosol] -> H+ [cytosol] + Spermidine [periplasm] | several | - | CPMLCC_03823 | -